Biosynthesis of nucleotide sugars - Candidatus Vesicomyidisocius calyptogenae
KEGG pathway vok01250
Organism: Candidatus Vesicomyidisocius calyptogenae (Prokaryotes > Bacteria > other Gammaproteobacteria > Vesicomyidisocius)
Derived from the reference map by orthology, which does not show that the pathway is active here.
Class: Pathway map

## UDP-MurNAc biosynthesis, Fru-6P => UDP-MurNAc (module M00995, complete in this genome)
(1) D-Fructose 6-phosphate => D-Glucosamine 6-phosphate. L-Glutamine + D-Fructose 6-phosphate <=> L-Glutamate + D-Glucosamine 6-phosphate (R00768, EC 2.6.1.16). Catalysed by glutamine---fructose-6-phosphate transaminase (isomerizing): glmS (COSY_0809).
(2) D-Glucosamine 6-phosphate => alpha-D-Glucosamine 1-phosphate. alpha-D-Glucosamine 1-phosphate <=> D-Glucosamine 6-phosphate (R02060, EC 5.4.2.10). Catalysed by phosphoglucosamine mutase: glmM (COSY_0140).
(3) alpha-D-Glucosamine 1-phosphate => N-Acetyl-alpha-D-glucosamine 1-phosphate. Acetyl-CoA + alpha-D-Glucosamine 1-phosphate <=> CoA + N-Acetyl-alpha-D-glucosamine 1-phosphate (R05332, EC 2.3.1.157). Catalysed by bifunctional UDP-N-acetylglucosamine pyrophosphorylase / glucosamine-1-phosphate N-acetyltransferase: glmU (COSY_0932).
(4) N-Acetyl-alpha-D-glucosamine 1-phosphate => UDP-N-acetyl-alpha-D-glucosamine. UTP + N-Acetyl-alpha-D-glucosamine 1-phosphate <=> Diphosphate + UDP-N-acetyl-alpha-D-glucosamine (R00416, EC 2.7.7.23). Catalysed by bifunctional UDP-N-acetylglucosamine pyrophosphorylase / glucosamine-1-phosphate N-acetyltransferase: glmU.
(5) UDP-N-acetyl-alpha-D-glucosamine => UDP-N-acetyl-3-(1-carboxyvinyl)-D-glucosamine. Phosphoenolpyruvate + UDP-N-acetyl-alpha-D-glucosamine <=> UDP-N-acetyl-3-(1-carboxyvinyl)-D-glucosamine + Orthophosphate (R00660, EC 2.5.1.7). Catalysed by UDP-N-acetylglucosamine 1-carboxyvinyltransferase: murA (COSY_0554).
(6) UDP-N-acetyl-3-(1-carboxyvinyl)-D-glucosamine => UDP-N-acetylmuramate. UDP-N-acetylmuramate + NAD+ <=> UDP-N-acetyl-3-(1-carboxyvinyl)-D-glucosamine + NADH + H+ (R03191, EC 1.3.1.98). Catalysed by UDP-N-acetylmuramate dehydrogenase: murB (COSY_0700). Alternatively: UDP-N-acetylmuramate + NADP+ <=> UDP-N-acetyl-3-(1-carboxyvinyl)-D-glucosamine + NADPH + H+ (R03192, EC 1.3.1.98). Catalysed by UDP-N-acetylmuramate dehydrogenase: murB.

## CMP-KDO biosynthesis, ribulose-5P => CMP-KDO (module M00063, complete in this genome)
(1) D-Ribulose 5-phosphate => D-Arabinose 5-phosphate. D-Arabinose 5-phosphate <=> D-Ribulose 5-phosphate (R01530, EC 5.3.1.13). Catalysed by arabinose-5-phosphate isomerase: COSY_0163.
(2) D-Arabinose 5-phosphate => 3-Deoxy-D-manno-octulosonate 8-phosphate. 3-Deoxy-D-manno-octulosonate 8-phosphate + Orthophosphate <=> Phosphoenolpyruvate + D-Arabinose 5-phosphate + H2O (R03254, EC 2.5.1.55). Catalysed by 2-dehydro-3-deoxyphosphooctonate aldolase (KDO 8-P synthase): kdsA (COSY_0755).
(3) 3-Deoxy-D-manno-octulosonate 8-phosphate => 3-Deoxy-D-manno-octulosonate. 3-Deoxy-D-manno-octulosonate 8-phosphate + H2O <=> 3-Deoxy-D-manno-octulosonate + Orthophosphate (R03350, EC 3.1.3.45). Catalysed by 3-deoxy-D-manno-octulosonate 8-phosphate phosphatase (KDO 8-P phosphatase): kdsC (COSY_0943).
(4) 3-Deoxy-D-manno-octulosonate => CMP-3-deoxy-D-manno-octulosonate. CTP + 3-Deoxy-D-manno-octulosonate <=> Diphosphate + CMP-3-deoxy-D-manno-octulosonate (R03351, EC 2.7.7.38). Catalysed by 3-deoxy-manno-octulosonate cytidylyltransferase (CMP-KDO synthetase): kdsB (COSY_0766).

## UDP-Glc biosynthesis, Glc => UDP-Glc (module M00549, partly present)
(1) alpha-D-Glucose => alpha-D-Glucose 6-phosphate. Reaction R01786 or R02189. No gene is listed for this step.
(2) alpha-D-Glucose 6-phosphate => D-Glucose 1-phosphate. D-Glucose 1-phosphate <=> alpha-D-Glucose 6-phosphate (R00959, EC 5.4.2.2). Catalysed by phosphomannomutase / phosphoglucomutase: COSY_0423.
(3) D-Glucose 1-phosphate => UDP-glucose. UTP + D-Glucose 1-phosphate <=> Diphosphate + UDP-glucose (R00289, EC 2.7.7.9). Catalysed by UTP--glucose-1-phosphate uridylyltransferase: galU (COSY_0811).

## Further reactions
D-Mannose 6-phosphate <=> D-Mannose 1-phosphate (R01818, EC 5.4.2.8). Catalysed by phosphomannomutase / phosphoglucomutase: COSY_0423.
alpha-D-Glucose 6-phosphate <=> D-Fructose 6-phosphate (R13199, EC 5.3.1.9). Catalysed by glucose-6-phosphate isomerase: pgi (COSY_0810).

## Modules complete in this genome
CMP-KDO biosynthesis, ribulose-5P => CMP-KDO (M00063)
UDP-GlcNAc biosynthesis, prokaryotes, Fru-6P => UDP-GlcNAc (M00909)
UDP-MurNAc biosynthesis, Fru-6P => UDP-MurNAc (M00995)
